Chlamydomonas_reinhardtii_SEED_model (Fxe/biomodels): Ubiquinone and other terpenoid-quinone biosynthesis
Organism: Chlamydomonas reinhardtii
21 reactions and 36 genes.
The model file names no subsystems; reactions are grouped by the subsystem or pathway that their identifiers have in BiGG, VMH, KEGG or MetaCyc, so a group may be only a fragment of its pathway.

1. L-Tyrosine:2-oxoglutarate aminotransferase, EC 2.6.1.1, 2.6.1.5, 2.6.1.57
   2-Oxoglutarate + L-Tyrosine ⇌ L-Glutamate + p-hydroxyphenylpyruvate  (cytosol_0)
   Genes: Cre06.g278249.t1.1 or Cre01.g047850.t1.2 or Cre02.g147302.t1.1 or Cre01.g047850.t1.2_CDS or Cre01.g034050.t1.2 or Cre10.g449020.t1.1_CDS or Cre09.g387726.t1.1 or Cre10.g449020.t2.1 or Cre02.g097900.t1.2 or Cre14.g608700.t1.2 or Cre01.g051800.t1.1_CDS or Cre17.g737150.t1.1 or Cre01.g051800.t1.1 or Cre10.g449020.t2.1_CDS or Cre06.g278249.t1.1_CDS or Cre10.g449020.t1.1 or Cre02.g097900.t1.2_CDS or Cre06.g257950.t1.2 or Cre09.g387726.t1.1_CDS or Cre02.g147302.t1.1_CDS or Cre01.g034050.t1.2_CDS or Cre06.g257950.t1.2_CDS or Cre14.g608700.t1.2_CDS or Cre17.g737150.t1.1_CDS

2. 4 Hydroxyphenylpyruvate oxygen oxidoreductase hydroxylating decarboxylating, EC 1.13.11.27
   O2 + p-hydroxyphenylpyruvate → CO2 + Homogentisate  (cytosol_0)
   Genes: Cre09.g399030.t1.1_CDS or Cre09.g399030.t1.1 or Cre09.g398993.t1.1_CDS or Cre09.g398993.t1.1

3. L-Tyrosine:2-oxoglutarate aminotransferase, EC 2.6.1.1, 2.6.1.5, 2.6.1.57
   2-Oxoglutarate + L-Tyrosine ⇌ L-Glutamate + p-hydroxyphenylpyruvate  (stroma_0)
   Genes: (Cre06.g257950.t1.2 or Cre09.g387726.t1.1_CDS or Cre02.g147302.t1.1_CDS or Cre06.g278249.t1.1_CDS or Cre10.g449020.t1.1 or Cre02.g097900.t1.2_CDS or Cre17.g737150.t1.1_CDS or Cre01.g034050.t1.2_CDS or Cre06.g257950.t1.2_CDS or Cre14.g608700.t1.2_CDS or Cre01.g034050.t1.2 or Cre10.g449020.t1.1_CDS or Cre09.g387726.t1.1 or Cre10.g449020.t2.1 or Cre02.g097900.t1.2 or Cre01.g047850.t1.2 or Cre06.g278249.t1.1 or Cre02.g147302.t1.1 or Cre01.g047850.t1.2_CDS or Cre17.g737150.t1.1 or Cre01.g051800.t1.1 or Cre10.g449020.t2.1_CDS or Cre14.g608700.t1.2 or Cre01.g051800.t1.1_CDS) or (Cre16.g672385.t1.1 or Cre16.g672385.t1.1_CDS)

4. 4 Hydroxyphenylpyruvate oxygen oxidoreductase hydroxylating decarboxylating d0, EC 1.13.11.27
   O2 + p-hydroxyphenylpyruvate → CO2 + Homogentisate  (stroma_0)
   Genes: Cre09.g398993.t1.1 or Cre09.g398993.t1.1_CDS or Cre09.g399030.t1.1_CDS or Cre09.g399030.t1.1

5. all-trans-nonaprenyl-diphosphate:homogentisate nonaprenyltransferase(decarboxylating), EC 2.5.1.-, 2.5.1.117
   Homogentisate + Solanesyl diphosphate → CO2 + PPi + 2-Methyl-6-solanyl-1,4-benzoquinol  (stroma_0)
   Genes: unknown gene

6. L-Tyrosine:2-oxoglutarate aminotransferase, EC 2.6.1.1, 2.6.1.5, 2.6.1.57
   2-Oxoglutarate + L-Tyrosine ⇌ L-Glutamate + p-hydroxyphenylpyruvate  (mitochondria_0)
   Genes: Cre02.g097900.t1.2_CDS or Cre10.g449020.t1.1 or Cre06.g278249.t1.1_CDS or Cre02.g147302.t1.1_CDS or Cre09.g387726.t1.1_CDS or Cre06.g257950.t1.2 or Cre14.g608700.t1.2_CDS or Cre06.g257950.t1.2_CDS or Cre01.g034050.t1.2_CDS or Cre17.g737150.t1.1_CDS or Cre01.g047850.t1.2_CDS or Cre02.g147302.t1.1 or Cre06.g278249.t1.1 or Cre01.g047850.t1.2 or Cre10.g449020.t2.1 or Cre02.g097900.t1.2 or Cre09.g387726.t1.1 or Cre10.g449020.t1.1_CDS or Cre01.g034050.t1.2 or Cre01.g051800.t1.1_CDS or Cre14.g608700.t1.2 or Cre10.g449020.t2.1_CDS or Cre01.g051800.t1.1 or Cre17.g737150.t1.1

7. L-Tyrosine:2-oxoglutarate aminotransferase, EC 2.6.1.1, 2.6.1.5, 2.6.1.57
   2-Oxoglutarate + L-Tyrosine ⇌ L-Glutamate + p-hydroxyphenylpyruvate  (peroxisome_0)
   Genes: Cre14.g608700.t1.2 or Cre01.g051800.t1.1_CDS or Cre01.g051800.t1.1 or Cre17.g737150.t1.1 or Cre10.g449020.t2.1_CDS or Cre06.g278249.t1.1 or Cre01.g047850.t1.2 or Cre01.g047850.t1.2_CDS or Cre02.g147302.t1.1 or Cre01.g034050.t1.2 or Cre02.g097900.t1.2 or Cre10.g449020.t2.1 or Cre09.g387726.t1.1 or Cre10.g449020.t1.1_CDS or Cre01.g034050.t1.2_CDS or Cre14.g608700.t1.2_CDS or Cre06.g257950.t1.2_CDS or Cre17.g737150.t1.1_CDS or Cre10.g449020.t1.1 or Cre06.g278249.t1.1_CDS or Cre02.g097900.t1.2_CDS or Cre06.g257950.t1.2 or Cre02.g147302.t1.1_CDS or Cre09.g387726.t1.1_CDS

8. Chorismate hydroxymutase, EC 5.4.4.2, 5.4.99.6
   Chorismate ⇌ Isochorismate  (stroma_0)
   Genes: Cre16.g659050.t1.1 or Cre16.g659050.t1.1_CDS

9. 2 succinyl 5 enolpyruvyl 6 hydroxy 3 cyclohexene 1 carboxylate synthase d0, EC 2.2.1.9
   2-Oxoglutarate + H+ + Isochorismate → CO2 + 2-Succinyl-5-enolpyruvyl-6-hydroxy-3-cyclohexene-1-carboxylate  (stroma_0)
   Genes: unknown gene

10. 2-succinyl-6-hydroxy-2,4-cyclohexadiene-1-carboxylate synthase, EC 4.2.99.20
   2-Succinyl-5-enolpyruvyl-6-hydroxy-3-cyclohexene-1-carboxylate → Pyruvate + SHCHC  (stroma_0)
   Genes: unknown gene

11. 1R 6R 6 hydroxy 2 succinylcyclohexa 2 4 diene 1 carboxylate hydrolyase 2 succinylbenzoate forming d0, EC 4.2.1.113
   SHCHC → H2O + Succinylbenzoate  (stroma_0)
   Genes: unknown gene

12. trans-cinnamate,NADPH:oxygen oxidoreductase (4-hydroxylating), EC 1.14.13.11
   NADPH + O2 + H+ + (E)-Cinnamate → H2O + NADP + 4-Coumarate  (cytosol_0)
   Genes: unknown gene

13. 4-Coumarate:CoA ligase (AMP-forming), EC 6.2.1.12
   ATP + CoA + 4-Coumarate → PPi + AMP + H+ + 4-Coumaroyl-CoA  (cytosol_0)
   Genes: unknown gene

14. R08767
   H2O + NAD + CoA + 4-Coumaroyl-CoA ⇌ NADH + Acetyl-CoA + 4-Hydroxybenzoyl-CoA  (cytosol_0)
   Genes: unknown gene

15. 4-Hydroxybenzoyl-CoA hydrolase, EC 3.1.2.23
   H2O + 4-Hydroxybenzoyl-CoA → CoA + 2 H+ + 4-Hydroxybenzoate  (cytosol_0)
   Genes: unknown gene

16. trans-cinnamate,NADPH:oxygen oxidoreductase (4-hydroxylating), EC 1.14.13.11
   NADPH + O2 + H+ + (E)-Cinnamate → H2O + NADP + 4-Coumarate  (endoplasmic_Reticulum_0)
   Genes: unknown gene

17. 4 2 carboxyphenyl 4 oxobutanoyl CoA dehydratase cyclizing d0, EC 4.1.3.36
   H+ + Succinylbenzoyl-CoA → H2O + 1,4-Dihydroxy-2-naphthoyl-CoA  (stroma_0)
   Genes: Cre02.g114250.t1.2 or Cre02.g114250.t1.2_CDS

18. 1 4 dihydroxy 2 naphthoyl CoA hydrolase d0, EC 3.1.2.28
   H2O + 1,4-Dihydroxy-2-naphthoyl-CoA → CoA + H+ + 1-4-Dihydroxy-2-naphthoate  (stroma_0)
   Genes: unknown gene

19. 4 2 carboxyphenyl 4 oxobutanoyl CoA dehydratase cyclizing x0, EC 4.1.3.36
   H+ + Succinylbenzoyl-CoA → H2O + 1,4-Dihydroxy-2-naphthoyl-CoA  (peroxisome_0)
   Genes: Cre02.g114250.t1.2_CDS or Cre02.g114250.t1.2

20. 1 4 dihydroxy 2 naphthoyl CoA hydrolase x0, EC 3.1.2.28
   H2O + 1,4-Dihydroxy-2-naphthoyl-CoA → CoA + H+ + 1-4-Dihydroxy-2-naphthoate  (peroxisome_0)
   Genes: unknown gene

21. solanesyl-diphosphate:4-hydroxybenzoate nonaprenyltransferase, EC 2.5.1.39
   4-Hydroxybenzoate + Solanesyl diphosphate → PPi + H+ + Nonaprenyl-4-hydroxybenzoate  (mitochondria_0)
   Genes: Cre06.g291800.t1.2_CDS or Cre06.g291800.t1.2